# Pyruvate metabolism - Helicobacter pylori SouthAfrica7
KEGG pathway hes00620
Organism: Helicobacter pylori SouthAfrica7 (Prokaryotes > Bacteria > Campylobacterota > Helicobacter)
Genes are placed on KEGG's reference pathway by orthology. The organism may not use every step.
Class: Metabolism > Carbohydrate metabolism

Phosphate acetyltransferase-acetate kinase pathway, acetyl-CoA => acetate (module M00579, complete in this genome)
(1) Acetyl-CoA <=> Acetyl phosphate. Acetyl-CoA + Orthophosphate <=> CoA + Acetyl phosphate (R00230, EC 2.3.1.8). Catalysed by phosphate acetyltransferase: HPSA_04390.
(2) Acetyl phosphate <=> Acetate. ATP + Acetate <=> ADP + Acetyl phosphate (R00315, EC 2.7.2.1). Catalysed by acetate kinase: HPSA_04385.

Further reactions
- Pyruvate <=> Acetyl-CoA. 2 Reduced ferredoxin + Acetyl-CoA + CO2 + 2 H+ <=> 2 Oxidized ferredoxin + Pyruvate + CoA (R01196, EC 1.2.7.1, 1.2.7.11). Catalysed by pyruvate ferredoxin oxidoreductase alpha subunit: porA (HPSA_05400); pyruvate ferredoxin oxidoreductase beta subunit: HPSA_05405; pyruvate ferredoxin oxidoreductase delta subunit: porD (HPSA_05395); 2-oxoglutarate/2-oxoacid ferredoxin oxidoreductase subunit alpha: oorA (HPSA_02740); 2-oxoglutarate/2-oxoacid ferredoxin oxidoreductase subunit beta: oorB (HPSA_02745).
- Pyruvate <=> Acetyl-CoA. Pyruvate + CoA + Oxidized flavodoxin <=> Acetyl-CoA + CO2 + Reduced flavodoxin (R10866, EC 1.2.8.1). Catalysed by pyruvate synthase (flavodoxin) subunit D: porD.
- Pyruvate <=> Phosphoenolpyruvate. ATP + Pyruvate + H2O <=> AMP + Phosphoenolpyruvate + Orthophosphate (R00199, EC 2.7.9.2). Catalysed by pyruvate, water dikinase: HPSA_00610.
- Acetyl-CoA => Acetoacetyl-CoA. 2 Acetyl-CoA <=> CoA + Acetoacetyl-CoA (R00238, EC 2.3.1.9). Catalysed by acetyl-CoA C-acetyltransferase: HPSA_03270.
- Acetyl-CoA => Malonyl-CoA. ATP + Acetyl-CoA + HCO3- <=> ADP + Orthophosphate + Malonyl-CoA (R00742, EC 6.4.1.2). Catalysed by acetyl-CoA carboxylase, biotin carboxylase subunit: HPSA_05255; acetyl-CoA carboxylase carboxyl transferase subunit alpha: HPSA_02575; acetyl-CoA carboxylase carboxyl transferase subunit beta: HPSA_04770; acetyl-CoA carboxylase biotin carboxyl carrier protein: HPSA_05250.
- (R)-Lactate => Pyruvate. (R)-Lactate + Acceptor <=> Pyruvate + Reduced acceptor (R00297, EC 1.1.99.6). Catalysed by D-lactate dehydrogenase: HPSA_06000.
- (S)-Malate <=> Fumarate. (S)-Malate <=> Fumarate + H2O (R01082, EC 4.2.1.2). Catalysed by fumarate hydratase, class II: fumC (HPSA_06520).
- Fumarate => Succinate. Quinone + Succinate <=> Hydroquinone + Fumarate (R02164, EC 1.3.5.1). Catalysed by succinate dehydrogenase flavoprotein subunit: HPSA_00965; succinate dehydrogenase iron-sulfur subunit: frdB (HPSA_00960); succinate dehydrogenase subunit C: HPSA_00970.
- (S)-Malate <=> Oxaloacetate. (S)-Malate + FAD <=> Oxaloacetate + FADH2 (R01257, EC 1.1.5.4). Catalysed by malate dehydrogenase (quinone): HPSA_00440.
- Ethanol <=> Acetaldehyde. Ethanol + NADP+ <=> Acetaldehyde + NADPH + H+ (R00746, EC 1.1.1.2). Catalysed by alcohol dehydrogenase (NADP+): HPSA_05365, HPSA_07380.
- (R)-S-Lactoylglutathione => (R)-Lactate. (R)-S-Lactoylglutathione + H2O <=> Glutathione + (R)-Lactate (R01736, EC 3.1.2.6). Catalysed by hydroxyacylglutathione hydrolase: HPSA_03925.

Compounds on the reference map, across all species
Pyruvate; Acetyl-CoA; Acetate; Oxaloacetate; Succinate; Formate; Thiamin diphosphate; Phosphoenolpyruvate; Malonyl-CoA; Acetaldehyde; Fumarate; (S)-Malate; (S)-Lactate; Acetyl phosphate; (R)-Lactate; Acetoacetyl-CoA; (S)-Lactaldehyde; Ethanol; Methylglyoxal; (R)-Lactaldehyde; (R)-2-Hydroxybutane-1,2,4-tricarboxylate; (R)-2-Ethylmalate; alpha-Isopropylmalate; Acetylenedicarboxylate; (R)-S-Lactoylglutathione; 2-Hydroxyethylenedicarboxylate; 2-(alpha-Hydroxyethyl)thiamine diphosphate; Acetyl adenylate; 2-Propylmalate; Enzyme N6-(lipoyl)lysine; Enzyme N6-(dihydrolipoyl)lysine; [Dihydrolipoyllysine-residue acetyltransferase] S-acetyldihydrolipoyllysine

Modules complete in this genome
- Phosphate acetyltransferase-acetate kinase pathway, acetyl-CoA => acetate (M00579)

Related pathways
- Glycolysis / Gluconeogenesis; Citrate cycle (TCA cycle); Fatty acid biosynthesis; Alanine, aspartate and glutamate metabolism; Glycine, serine and threonine metabolism; Valine, leucine and isoleucine biosynthesis; Lysine biosynthesis; Glyoxylate and dicarboxylate metabolism; Propanoate metabolism; Butanoate metabolism; Nicotinate and nicotinamide metabolism
